NP_bin_17_pep (JianfengLiu1/Biohydrogen_GEMs_iMeta): Arginine and proline metabolism
Organism: an organism or community that the file does not name
12 reactions and 9 genes.
The model file names no subsystems; reactions are grouped by the subsystem or pathway that their identifiers have in BiGG, VMH, KEGG or MetaCyc, so a group may be only a fragment of its pathway.

- N2-Acetyl-L-ornithine + 2-Oxoglutarate <=> N-Acetyl-L-glutamate 5-semialdehyde + L-Glutamate in the cytosol. Acetylornithine transaminase (EC 2.6.1.11), encoded by NP_bin_17_GM000404.
- N-Acetyl-L-glutamate 5-semialdehyde + NADP+ + Phosphate <=> N-Acetyl-L-glutamyl 5-phosphate + H+ + NADPH in the cytosol. N-acetyl-g-glutamyl-phosphate reductase (EC 1.2.1.38), no gene assigned.
- N-Acetyl-L-glutamate 5-semialdehyde + H2O => Acetate + L-Glutamate 5-semialdehyde in the cytosol. N-acetylornithine deacetylase, no gene assigned.
- 2-Oxoglutarate + Ornithine <=> L-Glutamate 5-semialdehyde + L-Glutamate in the cytosol. Ornithine transaminase (EC 2.6.1.13), encoded by NP_bin_17_GM000404.
- Acetyl-CoA + L-Glutamate => N-Acetyl-L-glutamate + CoA + H+ in the cytosol. N-acetylglutamate synthase (EC 2.3.1.1), encoded by NP_bin_17_GM000402.
- N-Acetyl-L-glutamate + ATP => N-Acetyl-L-glutamyl 5-phosphate + ADP in the cytosol. Acetylglutamate kinase (EC 2.7.2.8), encoded by NP_bin_17_GM000403.
- ATP + L-Glutamate => ADP + L-Glutamate 5-phosphate in the cytosol. Glutamate 5-kinase (EC 2.7.2.11), no gene assigned.
- L-Glutamate 5-phosphate + H+ + NADPH => L-Glutamate 5-semialdehyde + NADP+ + Phosphate in the cytosol. Glutamate-5-semialdehyde dehydrogenase (EC 1.2.1.41), encoded by NP_bin_17_GM000864.
- 2 ATP + L-Glutamine + H2O + Bicarbonate => 2 ADP + Carbamoyl phosphate + L-Glutamate + 2 H+ + Phosphate in the cytosol. Carbamoyl-phosphate synthase (glutamine-hydrolysing) (EC 6.3.5.5), encoded by NP_bin_17_GM000426 or NP_bin_17_GM001824.
- Carbamoyl phosphate + Ornithine <=> L-Citrulline + H+ + Phosphate in the cytosol. Ornithine carbamoyltransferase (EC 2.1.3.3), encoded by NP_bin_17_GM001406.
- L-Aspartate + ATP + L-Citrulline => AMP + N(omega)-(L-Arginino)succinate + H+ + Diphosphate in the cytosol. Argininosuccinate synthase (EC 6.3.4.5), encoded by NP_bin_17_GM000400.
- N(omega)-(L-Arginino)succinate <=> L-Arginine + Fumarate in the cytosol. Argininosuccinate lyase (EC 4.3.2.1), encoded by NP_bin_17_GM001083.

Genes: NP_bin_17_GM000403, NP_bin_17_GM000402, NP_bin_17_GM000404, NP_bin_17_GM001083, NP_bin_17_GM000400, NP_bin_17_GM000426, NP_bin_17_GM001824, NP_bin_17_GM000864, NP_bin_17_GM001406